Thiamine metabolism in an organism or community that the file does not name
Subsystem of S72_minglc_871_04-11-2021 (andreas-wagner-uzh/community-assembly-2022), a genome-scale metabolic model of an organism or community that the file does not name. It holds 3 reactions.
The model file names no subsystems; reactions are grouped by the subsystem or pathway that their identifiers have in BiGG, VMH, KEGG or MetaCyc, so a group may be only a fragment of its pathway.

1. Thiamin:oxygen 5-oxidoreductase
   O2 + thm -> H2O2 + Thiamine aldehyde  (cytosol)

2. Thiamin hydrolase
   H2O + thm -> H+ + 4ahmmp + 4mhetz  (cytosol)

3. 1-Deoxy-D-xylulose-5-phosphate pyruvate-lyase (carboxylating)
   Pyruvate + Glyceraldehyde3-phosphate -> CO2 + dxyl5p  (cytosol)